Path2Models BMID000000140355: Caprolactam degradation
Organism: Escherichia coli (strain SMS-3-5 / SECEC)
2 reactions and 3 genes.
The model assigns no subsystems; reactions are grouped by the KEGG pathway of their KEGG reaction, so a group may be only a fragment of its pathway. Arrows are two-way because the pipeline did not curate directions.

- H(+) + NADH(2-) + 3-oxoadipyl-CoA(5-) <=> 3-hydroxyadipyl-CoA + NAD(+) in the intracellular. (S)-3-hydroxyacyl-CoA:NAD+ oxidoreductase (EC 1.1.1.157, 1.1.1.35), encoded by EcSMS35_2500 or EcSMS35_4227 or MetaCyc_GHHB_4222_MONOMER.
- H2O + 2,3-didehydroadipoyl-CoA <=> 3-hydroxyadipyl-CoA in the intracellular. (3S)-3-hydroxyacyl-CoA hydro-lyase (EC 4.2.1.17), encoded by EcSMS35_2500 or EcSMS35_4227.